One subsystem of AGORA2 Enterococcus faecium EnGen0314, a genome-scale metabolic model of Enterococcus faecium EnGen0314, version 2.01: 23 reactions and 35 genes.

1. D-Arabinonate hydro-lyase
   D-Arabinonate ⇌ 2-Dehydro-3-deoxy-D-xylonate + H2O  (cytosol)
   Genes: WP_002287570.1

2. L-arabinitol:NADP oxidoreductase, EC 1.1.1.21
   L-arabinitol + NADP+ ⇌ L-arabinose + H+ + NADPH  (cytosol)
   Genes: UKE_RS14830

3. L-arabinose isomerase, EC 5.3.1.4
   L-arabinose ⇌ L-Ribulose  (cytosol)
   Genes: (araA or UKE_RS18260) or (manA or UKE_RS18185)

4. altronate hydrolase, EC 4.2.1.7
   D-Altronate → 2-Dehydro-3-deoxy-D-gluconate + H2O  (cytosol)
   Genes: E6A31_RS12030

5. 2-dehydro-3-deoxygluconokinase, EC 2.7.1.178, 2.7.1.45
   2-Dehydro-3-deoxy-D-gluconate + ATP → 2-Dehydro-3-deoxy-D-gluconate 6-phosphate + ADP + H+  (cytosol)
   Genes: UKE_RS14870

6. 2-deoxy-D-gluconate 3-dehydrogenase
   2-Dehydro-3-deoxy-D-gluconate + NAD+ ⇌ 2,5-Diketo-3-deoxy-D-gluconate + H+ + NADH  (cytosol)
   Genes: UKE_RS05075

7. 2-deoxy-D-gluconate 3-dehydrogenase
   2-Deoxy-D-gluconate + NAD+ ⇌ 3-Dehydro-2-deoxy-D-gluconate + H+ + NADH  (cytosol)
   Genes: UKE_RS05075

8. GDP-L-galactose phosphorylase
   phosphate + GDP-L-galactose ⇌ D-galactopyranose 1-phosphate + GDP + H+  (cytosol)
   Genes: WP_002294414.1

9. D-Gluconate:NAD+ 5-oxidoreductase
   D-gluconate + NAD+ ⇌ 5-Dehydro-D-gluconate + H+ + NADH  (cytosol)
   Genes: E6A31_RS01095

10. D-Galactono-1,4-lactone hydroxyacylhydrolase
   gamma-D-Galactonolactone + H2O ⇌ D-Galactonate + H+  (cytosol)
   Genes: pth

11. ATP:D-galacturonate 1-phosphotransferase
   ATP + D-Galacturonate ⇌ ADP + D-Galacturonate 1-phosphate  (cytosol)
   Genes: udk

12. glucuronate isomerase (D-glucuronate), EC 5.3.1.12
   D-glucuronate ⇌ D-Fructuronate  (cytosol)
   Genes: UKE_RS07800 or uxaC

13. Mannonate oxidoreductase, EC 1.1.1.57
   D-Mannonate + NAD+ ⇌ D-Fructuronate + H+ + NADH  (cytosol)
   Genes: UKE_RS13045

14. glucuronate isomerase (D-galacturonate), EC 5.3.1.12
   D-Galacturonate ⇌ D-Tagaturonate  (cytosol)
   Genes: UKE_RS07800 or uxaC

15. tagaturonate reductase, EC 1.1.1.58
   D-Altronate + NAD+ ⇌ H+ + NADH + D-Tagaturonate  (cytosol)
   Genes: UKE_RS07810

16. D-mannonate hydrolyase, EC 4.2.1.8
   D-Mannonate → 2-Dehydro-3-deoxy-D-gluconate + H2O  (cytosol)
   Genes: UKE_RS12755 or uxuA or uxuA or UKE_RS13050

17. L-ribulose-5-phosphate 3-epimerase, EC 5.1.3.22, 5.-.-.-
   L-Ribulose 5-phosphate ⇌ L-Xylulose 5-phosphate  (cytosol)
   Genes: 1158646.3.2778_38.peg or 1158646.3.816_38.peg

18. L-ribulose-phosphate 4-epimerase, EC 5.1.3.4
   L-Ribulose 5-phosphate ⇌ D-xylulose 5-phosphate(2-)  (cytosol)
   Genes: UKE_RS18265 or UKE_RS08425 or E6A31_RS10670 or UKE_RS06950 or UKE_RS14985

19. UDP galactose:undecaprenyl-phosphate galactose phosphotransferase
   Undecaprenyl phosphate + UDP-D-galactose(2-) ⇌ alpha-D-Galactosyl-diphosphoundecaprenol + UMP  (cytosol)
   Genes: UKE_RS15590 or UKE_RS11085

20. UDP-L-arabinose 4-epimerase
   UDP-L-arabinose ⇌ UDP-alpha-D-xylose(2-)  (cytosol)
   Genes: E6A31_RS06845 or WP_002289253.1

21. UDP-glucose 4,6-hydro-lyase (UDP-4-dehydro-6-deoxy-D-glucose-forming)
   UDPglucose ⇌ H2O + UDP-4-dehydro-6-deoxy-D-glucose  (cytosol)
   Genes: uxuA or UKE_RS13050 or UKE_RS12755 or uxuA

22. UDPglucoseNAD+ oxidoreductase, EC 1.1.1.22
   H2O + 2 NAD+ + UDPglucose ⇌ 3 H+ + 2 NADH + UDP-D-glucuronate  (cytosol)
   Genes: WP_002312259.1 or UKE_RS11090

23. xylose isomerase, EC 5.3.1.5
   aldehydo-D-xylose ⇌ D-xylulose  (cytosol)
   Genes: UKE_RS11655 or E6A31_RS08105

Subsystem: Pentose and glucuronate interconversions